AGORA2 Escherichia coli FRIK1999: Nucleotide salvage pathway
Organism: Escherichia coli FRIK1999
4 reactions and 6 genes.

reaction | equation | compartment | EC | gene rule | PMID
Adenine Phosphoribosyltransferase | Adenine + 5-Phospho-alpha-D-ribose 1-diphosphate -> AMP + Diphosphate | cytosol | 2.4.2.7, 2.4.2.8 | BF05_RS21920 or WP_001301904.1 | -
Guanine Phosphoribosyltransferase | Guanine + 5-Phospho-alpha-D-ribose 1-diphosphate -> GMP + Diphosphate | cytosol | 2.4.2.22, 2.4.2.7, 2.4.2.8 | BF05_RS24205 or BF05_RS23565 | -
Hypoxanthine Phosphoribosyltransferase (Hypoxanthine) | Hypoxanthine + 5-Phospho-alpha-D-ribose 1-diphosphate -> IMP + Diphosphate | cytosol | 2.4.2.8 | BF05_RS24205 | -
uracil phosphoribosyltransferase | 5-Phospho-alpha-D-ribose 1-diphosphate + uracil -> Diphosphate + UMP | cytosol | 2.4.2.9 | unknown gene and (BF05_RS09355 or WP_001295473.1) | -